A KEGG organism pathway
Organism: Acinetobacter sp. DUT-2 (Prokaryotes > Bacteria > other Gammaproteobacteria > Acinetobacter)
Projected from a reference pathway through KEGG orthologs, so not all of it need apply to this organism.
Only part of this genome's gene assignments is listed here.

Reactions
* Salicylate => Catechol. Salicylate + Oxygen + NADH + H+ <=> Catechol + CO2 + NAD+ + H2O (R00818, EC 1.14.13.1). Catalysed by salicylate hydroxylase: A0J50_06110.

This pathway is Dioxin degradation - Acinetobacter sp. DUT-2.
KEGG pathway acw00621
Class: Metabolism > Xenobiotics biodegradation and metabolism

Dioxins and dioxin-like compounds, including PCDDs, PCDFs and PCBs, are persistent organic pollutants (POPs) that are resistant to environmental degradation. However, POPs can be degraded by certain microorganisms with acquisition of a novel set of enzymes, such as biphenyl degradation by Paraburkholderia xenovorans LB400 involving four novel enzymes encoded in operon-like structures. DDT, another POP, and carbazol are also known to be degraded in similar pathways.
